Arginine and proline metabolism in Lactiplantibacillus plantarum
Subsystem of Lactobacillus plantarum strain CIF17AN2 (Tjmoutinho/Lactobacillus), a genome-scale metabolic model of Lactiplantibacillus plantarum. It holds 20 reactions and 16 genes.
The model file names no subsystems; reactions are grouped by the subsystem or pathway that their identifiers have in BiGG, VMH, KEGG or MetaCyc, so a group may be only a fragment of its pathway.

1. Creatinine iminohydrolase (rxn02090_c), EC 3.5.4.1, 3.5.4.21
   H2O + H+ + Creatinine <=> NH3 + N-Methylhydantoin  (cytosol)
   Genes: 1590_._344_._peg_._1640

2. 1-Pyrroline-4-hydroxy-2-carboxylate aminohydrolase (decyclizing) (rxn01635_c), EC 3.5.4.22
   NH3 + 2,5-Dioxopentanoate => H2O + H+ + 1-Pyrroline-4-hydroxy-2-carboxylate  (cytosol)
   Genes: 1590_._344_._peg_._1642

3. gamma-glutamyl-gamma aminobutyric acid dehydrogenase (rxn05127_c), EC 1.2.1.-
   H2O + NADP + gamma-glutamyl-gamma-butyraldehyde => NADPH + 2 H+ + gamma-Glutamyl-GABA  (cytosol)
   Genes: 1590_._344_._peg_._2678

4. N2-Acetyl-L-ornithine:2-oxoglutarate aminotransferase (rxn01637_c), EC 2.6.1.11
   2-Oxoglutarate + N-Acetylornithine <=> L-Glutamate + 2-Acetamido-5-oxopentanoate  (cytosol)
   Genes: 1590_._344_._peg_._1683

5. ATP:L-glutamate 5-phosphotransferase (rxn00179_c), EC 2.7.2.11
   ATP + L-Glutamate <=> ADP + L-Glutamyl 5-phosphate  (cytosol)
   Genes: 1590_._344_._peg_._40

6. L-glutamate-5-semialdehyde:NADP+ 5-oxidoreductase (phosphorylating) (rxn02373_c), EC 1.2.1.41
   NADPH + H+ + L-Glutamyl 5-phosphate => NADP + Phosphate + L-Glutamate5-semialdehyde  (cytosol)
   Genes: 1590_._344_._peg_._39

7. L-glutamate 5-semialdehyde dehydratase (spontaneous) (rxn02374_c)
   L-Glutamate5-semialdehyde => H2O + H+ + 1-Pyrroline-5-carboxylate  (cytosol)

8. L-Proline:NADP+ 5-oxidoreductase (rxn00931_c), EC 1.5.1.2
   NADP + L-Proline <=> NADPH + 2 H+ + 1-Pyrroline-5-carboxylate  (cytosol)
   Genes: 1590_._344_._peg_._2233

9. L-Proline:NAD+ 5-oxidoreductase (rxn00929_c), EC 1.5.1.2
   NAD + L-Proline <=> NADH + 2 H+ + 1-Pyrroline-5-carboxylate  (cytosol)
   Genes: 1590_._344_._peg_._2233

10. Acetyl-CoA:L-glutamate N-acetyltransferase (rxn00192_c), EC 2.3.1.1
   Acetyl-CoA + L-Glutamate => CoA + H+ + N-Acetyl-L-glutamate  (cytosol)
   Genes: 1590_._344_._peg_._1685

11. N2-Acetyl-L-ornithine:L-glutamate N-acetyltransferase (rxn01636_c), EC 2.3.1.35
   L-Glutamate + N-Acetylornithine <=> Ornithine + N-Acetyl-L-glutamate  (cytosol)
   Genes: 1590_._344_._peg_._1685

12. L-ornithine carboxy-lyase (putrescine-forming) (rxn00470_c), EC 4.1.1.17
   Ornithine + H+ => CO2 + Putrescine  (cytosol)
   Genes: 1590_._344_._peg_._1853

13. L-Arginine:4-aminobutanoate amidinotransferase (rxn01461_c), EC 2.1.4.1
   L-Arginine + GABA <=> Ornithine + 4-Guanidinobutanoate  (cytosol)
   Genes: 1590_._344_._peg_._108

14. Carbamoyl-phosphate:L-ornithine carbamoyltransferase (rxn01019_c), EC 2.1.3.3
   Ornithine + Carbamoylphosphate => Phosphate + H+ + Citrulline  (cytosol)
   Genes: 1590_._344_._peg_._1682

15. ATP:N-acetyl-L-glutamate 5-phosphotransferase (rxn01917_c), EC 2.7.2.8
   ATP + N-Acetyl-L-glutamate <=> ADP + n-acetylglutamyl-phosphate  (cytosol)
   Genes: 1590_._344_._peg_._1684 or 1590_._344_._peg_._1684

16. N-acetyl-L-glutamate-5-semialdehyde:NADP+ 5-oxidoreductase (phosphrylating) (rxn02465_c), EC 1.2.1.38
   NADPH + H+ + n-acetylglutamyl-phosphate => NADP + Phosphate + 2-Acetamido-5-oxopentanoate  (cytosol)
   Genes: 1590_._344_._peg_._1686

17. 4-Guanidinobutanamide amidohydrolase (rxn02275_c), EC 3.5.1.4
   H2O + 4-Guanidinobutanamide => NH3 + 4-Guanidinobutanoate  (cytosol)
   Genes: 1590_._344_._peg_._1755

18. carbamoyl-phosphate:N2-acetyl-L-ornithine carbamoyltransferase (rxn05012_c), EC 2.1.3.9
   Carbamoylphosphate + N-Acetylornithine => Phosphate + H+ + N-Acetyl-L-citrulline  (cytosol)
   Genes: 1590_._344_._peg_._109 or 1590_._344_._peg_._1555

19. 4-aminobutanal:NAD+ 1-oxidoreductase (rxn01851_c), EC 1.2.1.-, 1.2.1.19, 1.2.1.3
   H2O + NAD + 4-Aminobutanal => NADH + 2 H+ + GABA  (cytosol)
   Genes: 1590_._344_._peg_._2678

20. rxn05126 (rxn05126_c), EC 1.2.1.-
   H2O + NAD + gamma-glutamyl-gamma-butyraldehyde => NADH + 2 H+ + gamma-Glutamyl-GABA  (cytosol)
   Genes: 1590_._344_._peg_._2678